Biosynthesis of various plant secondary metabolites - Edwardsiella sp. EA181011
KEGG pathway edw00999
Organism: Edwardsiella sp. EA181011 (Prokaryotes > Bacteria > Enterobacteria > Edwardsiella)
Projected from a reference pathway through KEGG orthologs, so not all of it need apply to this organism.
Only part of this genome's gene assignments is listed here.
Class: Metabolism > Biosynthesis of other secondary metabolites

## Reactions
  L-Methionine => S-Adenosyl-L-methionine. Orthophosphate + Diphosphate + S-Adenosyl-L-methionine <=> ATP + L-Methionine + H2O (R00177, EC 2.5.1.6). Catalysed by S-adenosylmethionine synthetase: QY76_05520.
  cis-beta-D-Glucosyl-2-hydroxycinnamate => cis-2-Hydroxycinnamate. cis-beta-D-Glucosyl-2-hydroxycinnamate + H2O <=> cis-2-Hydroxycinnamate + D-Glucose (R04998, EC 3.2.1.21). Catalysed by beta-glucosidase: QY76_02660, QY76_05995, QY76_08505.
  3-Dehydroshikimate => 3,5-Dehydroshikimate. 3-Dehydroshikimate + NADP+ <=> 3,5-Dehydroshikimate + NADPH + H+ (R12885, EC 1.1.1.25). Catalysed by shikimate dehydrogenase: QY76_04510, QY76_05650.
